1311.983 (emmamglass/Bacterial_Pathogens_GENRE_Database): Purine metabolism
Organism: Streptococcus agalactiae
87 reactions and 99 genes.
The model file names no subsystems; reactions are grouped by the subsystem or pathway that their identifiers have in BiGG, VMH, KEGG or MetaCyc, so a group may be only a fragment of its pathway.
The model names genes by KEGG entries, such as sak:SAK_1324. These are probably homologs, not this organism's own genes.

1. Deoxyadenosine 5'-Triphosphate:Dna Deoxynucleotidyltransferase (Dna-Directed), EC 2.7.7.7
   PPi → dATP  (cytosol)
   Genes: sak:SAK_1324 or rrs:RoseRS_1899 or sag:SAG0389 or sag:SAG0828 or sag:SAG0787 or sag:SAG0939 or rbar:AWN76_001780 or salq:SYNTR_2004 or aaxa:NCTC10138_00417 or sagt:GBSCOH1_1704 or mbov:MBVG596_0556 or san:gbs1625 or sag:SAG1750 or sag:SAG0002 or hcv:FTV88_1571

2. Dadp Phosphotransferase, EC 2.7.4.6
   ATP + dADP ⇌ ADP + dATP  (cytosol)
   Genes: sag:SAG0905

3. dATP:pyruvate 2-O-phosphotransferase, EC 2.7.1.40
   Phosphoenolpyruvate + H+ + dADP ⇌ Pyruvate + dATP  (cytosol)
   Genes: sag:SAG0941

4. GTP:pyruvate 2-O-phosphotransferase, EC 2.7.1.40
   GDP + Phosphoenolpyruvate + H+ ⇌ Pyruvate + GTP  (cytosol)
   Genes: sag:SAG0941

5. dATP:pyruvate O2-phosphotransferase, EC 2.7.1.40
   Phosphoenolpyruvate + H+ + dGDP ⇌ Pyruvate + dGTP  (cytosol)
   Genes: sag:SAG0941

6. Dgdp Phosphotransferase, EC 2.7.4.6
   ATP + dGDP ⇌ ADP + dGTP  (cytosol)
   Genes: sag:SAG0905

7. 2'-Deoxyguanosine 5'-triphosphate diphosphohydrolase, EC 3.6.1.-, 3.6.1.19
   H2O + dGTP → PPi + 2 H+ + dGMP  (cytosol)
   Genes: ntr:B0W44_04475 or sag:SAG1599

8. 2'-Deoxyguanosine 5'-monophosphate phosphohydrolase, EC 3.1.3.5
   dGMP + H2O → Deoxyguanosine + Phosphate  (cytosol)
   Genes: bih:BIP78_1623 or paee:R70331_06225 or sagm:BSA_14120 or llm:llmg_0192

9. Dgmp Phosphotransferase, EC 2.7.4.12, 2.7.4.8
   ATP + H+ + dGMP ⇌ ADP + dGDP  (cytosol)
   Genes: sag:SAG0313

10. 2'-Deoxyguanosine 5'-diphosphate:oxidized-thioredoxin, EC 1.17.4.1
   GDP + trdrd ⇌ H2O + dGDP + trdox  (cytosol)
   Genes: sage:EN72_02505 or jpo:G7058_09485 or sag:SAG0418 or abi:Aboo_1160 or sagm:BSA_9060 or sag:SAG0819

11. 2'-Deoxyadenosine 5'-diphosphate:oxidized-thioredoxin, EC 1.17.4.1
   ADP + trdrd ⇌ H2O + dADP + trdox  (cytosol)
   Genes: sage:EN72_02505 or jpo:G7058_09485 or sag:SAG0418 or abi:Aboo_1160 or sagm:BSA_9060 or sag:SAG0819

12. Atp:Damp Phosphotransferase, EC 2.7.4.11, 2.7.4.3
   ATP + H+ + dAMP ⇌ ADP + dADP  (cytosol)
   Genes: sag:SAG0079

13. 2'-Deoxyadenosine 5'-Triphosphate:Oxydized-Thioredoxin 2'-Oxidoreductase, EC 1.17.4.2
   ATP + trdrd ⇌ H2O + dATP + trdox  (cytosol)
   Genes: cst:CLOST_2257

14. 2'-Deoxyguanosine 5'-Triphosphate:Oxydized-Thioredoxin 2'-Oxidoreductase, EC 1.17.4.2
   GTP + trdrd ⇌ H2O + dGTP + trdox  (cytosol)
   Genes: cst:CLOST_2257

15. Deoxyguanosine 5'-Triphosphate:Dna Deoxynucleotidyltransferase (Dna-Directed), EC 2.7.7.7
   PPi → dGTP  (cytosol)
   Genes: sak:SAK_1324 or rrs:RoseRS_1899 or sag:SAG0389 or sag:SAG0828 or sag:SAG0787 or sag:SAG0939 or rbar:AWN76_001780 or salq:SYNTR_2004 or aaxa:NCTC10138_00417 or sagt:GBSCOH1_1704 or mbov:MBVG596_0556 or san:gbs1625 or sag:SAG1750 or sag:SAG0002 or hcv:FTV88_1571

16. 3.6.4.9-RXN, EC 3.6.1.15, 3.6.1.3, 3.6.1.5
   H2O + ATP → ADP + Phosphate + H+  (cytosol)
   Genes: gfo:GFO_1184 or sag:SAG0385 or dwd:DSCW_48280 or saf:SULAZ_1426

17. AMP polynucleotidylexotransferase, EC 2.7.7.19, 2.7.7.48, 2.7.7.6
   PPi → ATP  (cytosol)
   Genes: sag:SAG0161 or sag:SAG0314 or sagm:BSA_2170 or sags:SaSA20_0104 or coo:CCU_27490 or sag:SAG0084

18. Gtp:Rna Guanylyltransferase (Dna-Directed), EC 2.7.7.48, 2.7.7.6
   PPi → GTP  (cytosol)
   Genes: sag:SAG0161 or sag:SAG0314 or sagm:BSA_2170 or sags:SaSA20_0104 or coo:CCU_27490 or sag:SAG0084

19. Sulfate Adenylyltransferase, EC 2.7.7.4
   APS + PPi → Sulfate + ATP  (cytosol)
   Genes: mym:A176_004709 or gur:Gura_3828 or xau:Xaut_1400 or cfm:BJL90_12025 or rpd:RPD_1153 or fer:FNB15_04195

20. Adenylylsulfate Kinase, EC 2.7.1.25
   ATP + APS ⇌ 3-phosphoadenylylsulfate + ADP + H+  (cytosol)
   Genes: mym:A176_004709 or gur:Gura_3828 or xau:Xaut_1400 or cfm:BJL90_12025 or rpd:RPD_1153 or fer:FNB15_04195

21. 5'-Nucleotidase, EC 3.1.3.5
   H2O + AMP → Adenosine + Phosphate  (cytosol)
   Genes: bih:BIP78_1623 or paee:R70331_06225 or sagm:BSA_14120 or llm:llmg_0192

22. Adenosine Deaminase, EC 3.5.4.4
   H2O + H+ + Adenosine ⇌ NH3 + Inosine  (cytosol)
   Genes: sag:SAG0538

23. 5'-AMP nucleotidase, EC 3.1.3.5, 3.1.3.99
   H2O + IMP ⇌ Inosine + Phosphate  (cytosol)
   Genes: bih:BIP78_1623 or paee:R70331_06225 or sagm:BSA_14120 or llm:llmg_0192

24. Inosinase, EC 3.2.2.1, 3.2.2.2
   H2O + Inosine ⇌ HYXN + beta-D-Ribofuranose  (cytosol)
   Genes: sag:SAG0528

25. Inosine:Phosphate Alpha-D-Ribosyltransferase, EC 2.4.2.1, 2.4.2.15
   HYXN + Ribose 1-phosphate → Phosphate + Inosine  (cytosol)
   Genes: sag:SAG1178 or sagm:BSA_12590

26. Deoxyinosine:orthophosphate ribosyltransferase, EC 2.4.2.1, 2.4.2.4
   HYXN + deoxyribose-1-phosphate → Phosphate + Deoxyinosine  (cytosol)
   Genes: sag:SAG1178 or sagm:BSA_12590

27. Deoxyadenosine Aminohydrolase, EC 3.5.4.4
   H2O + H+ + Deoxyadenosine ⇌ Deoxyinosine + NH3  (cytosol)
   Genes: sag:SAG0538

28. Hypoxanthine Phosphoribosyltransferase, EC 2.4.2.8
   PRPP + HYXN → PPi + H+ + IMP  (cytosol)
   Genes: sag:SAG0015

29. IMP dehydrogenase, EC 1.1.1.205
   H2O + NAD + IMP ⇌ NADH + H+ + XMP  (cytosol)
   Genes: mvu:Metvu_1243 or sag:SAG2159 or acf:AciM339_0729

30. Xanthosine 5'-Phosphate Phosphohydrolase, EC 3.1.3.5
   XMP + H2O → Xanthosine + Phosphate  (cytosol)
   Genes: bih:BIP78_1623 or paee:R70331_06225 or sagm:BSA_14120 or llm:llmg_0192

31. RXN0-363, EC 3.2.2.1, 3.2.2.8
   H2O + Xanthosine ⇌ D-Ribose + XAN  (cytosol)
   Genes: sag:SAG0528

32. Xmp:Pyrophosphate Phosphoribosyltransferase, EC 2.4.2.22, 2.4.2.8
   XAN + PRPP → PPi + H+ + XMP  (cytosol)
   Genes: sag:SAG1086 or jep:BW721_03230 or sag:SAG0015

33. Gmp Synthetase, EC 6.3.4.1, 6.3.5.2
   ATP + NH3 + XMP → PPi + AMP + 3 H+ + GMP  (cytosol)
   Genes: sag:SAG0967

34. Inosine-5'-Phosphate:Nadp+ Oxidoreductase (Aminating), EC 1.6.6.8, 1.7.1.7
   GMP + NADPH + 2 H+ → IMP + NADP + NH3  (cytosol)
   Genes: san:gbs1154

35. ADENYLOSUCCINATE-SYNTHASE-RXN, EC 6.3.4.4
   GTP + L-Aspartate + IMP → Phosphate + GDP + 2 H+ + Adenylosuccinate  (cytosol)
   Genes: sag:SAG1818

36. 6-N-(1,2-dicarboxyethyl)AMP AMP-lyase, EC 4.3.2.2
   Adenylosuccinate ⇌ AMP + Fumarate  (cytosol)
   Genes: sag:SAG0047

37. 6-N-(1,2-Dicarboxyethyl)Amp Amp-Lyase, EC 4.3.2.2
   SAICAR ⇌ Fumarate + AICAR  (cytosol)
   Genes: sag:SAG0047

38. 10-Formyltetrahydrofolate:5'-phosphoribosyl-5-amino-4-, EC 2.1.2.3
   10-Formyltetrahydrofolate + AICAR ⇌ FAICAR + Tetrahydrofolate  (cytosol)
   Genes: sag:SAG0030

39. Phosphoribosylglycinamide Formyltransferase, EC 2.1.2.2
   10-Formyltetrahydrofolate + GAR ⇌ H+ + Tetrahydrofolate + N-Formyl-GAR  (cytosol)
   Genes: san:gbs0027

40. Phosphoribosylformylglycinamidine Synthase, EC 6.3.5.3
   H2O + ATP + L-Glutamine + N-Formyl-GAR → 5'-Phosphoribosylformylglycinamidine + ADP + Phosphate + L-Glutamate + H+  (cytosol)
   Genes: san:gbs0024

41. Phosphoribosylformylglycinamidine Cyclo-Ligase, EC 6.3.3.1
   ATP + 5'-Phosphoribosylformylglycinamidine ⇌ AIR + ADP + Phosphate + H+  (cytosol)
   Genes: bpro:PMF13cell1_05378 or san:gbs0026

42. 5-Amino-1-(5-Phospho-D-Ribosyl)Imidazole:Carbon-Dioxide Ligase (Adp-Forming), EC 6.3.4.18
   ATP + H2CO3 + AIR → 5-phosphoribosyl-5-carboxyaminoimidazole + ADP + Phosphate + 2 H+  (cytosol)
   Genes: sag:SAG0045

43. IMP 1,2-hydrolase (decyclizing), EC 2.1.2.3, 3.5.4.10
   FAICAR → H2O + IMP  (cytosol)
   Genes: sag:SAG0030

44. 5'-AMP nucleotidase, EC 3.1.3.5
   H2O + GMP ⇌ Guanosine + Phosphate  (cytosol)
   Genes: bih:BIP78_1623 or paee:R70331_06225 or sagm:BSA_14120 or llm:llmg_0192

45. Guanosine ribohydrolase, EC 3.2.2.1
   H2O + Guanosine ⇌ Guanine + beta-D-Ribofuranose  (cytosol)
   Genes: sag:SAG0528

46. Diphosphate 5-Phospho-Alpha-D-Ribosyltransferase, EC 2.4.2.22, 2.4.2.7, 2.4.2.8
   Guanine + PRPP → PPi + H+ + GMP  (cytosol)
   Genes: sag:SAG1205 or syf:Synpcc7942_2454 or sag:SAG1086 or jep:BW721_03230 or sag:SAG0015

47. Guanylate Kinase, EC 2.7.4.8
   ATP + H+ + GMP ⇌ ADP + GDP  (cytosol)
   Genes: sag:SAG0313

48. Deoxyguanosine:orthophosphate ribosyltransferase, EC 2.4.2.1, 2.4.2.4
   Guanine + deoxyribose-1-phosphate → Phosphate + Deoxyguanosine  (cytosol)
   Genes: sag:SAG1178 or sagm:BSA_12590

49. Purine Nucleoside Phosphorylase, EC 2.4.2.1, 2.4.2.15
   Guanine + Ribose 1-phosphate → Phosphate + Guanosine  (cytosol)
   Genes: sag:SAG1178 or sagm:BSA_12590

50. N-Ribosyladenine Ribohydrolase, EC 3.2.2.1, 3.2.2.7
   H2O + Adenosine ⇌ Adenine + beta-D-Ribofuranose  (cytosol)
   Genes: sag:SAG0528

51. ADENPRIBOSYLTRAN-RXN, EC 2.4.2.7, 2.4.2.8
   Adenine + PRPP → PPi + AMP + H+  (cytosol)
   Genes: sag:SAG1205 or syf:Synpcc7942_2454 or sag:SAG0015

52. Purine Nucleoside Phosphorylase, EC 2.4.2.1
   Phosphate + Adenosine ⇌ Adenine + Ribose 1-phosphate  (cytosol)
   Genes: sag:SAG1178 or sagm:BSA_12590

53. Deoxyadenosine:orthophosphate ribosyltransferase, EC 2.4.2.1
   Adenine + deoxyribose-1-phosphate → Phosphate + Deoxyadenosine  (cytosol)
   Genes: sag:SAG1178 or sagm:BSA_12590

54. ATP:deoxyadenosine 5'-phosphotransferase, EC 2.7.1.76
   ATP + Deoxyadenosine ⇌ ADP + H+ + dAMP  (cytosol)
   Genes: ldb:Ldb2196

55. 2'-Deoxyadenosine 5'-monophosphate phosphohydrolase, EC 3.1.3.5
   dAMP + H2O → Deoxyadenosine + Phosphate  (cytosol)
   Genes: bih:BIP78_1623 or paee:R70331_06225 or sagm:BSA_14120 or llm:llmg_0192

56. Xanthosine:Orthophosphate Ribosyltransferase, EC 2.4.2.-, 2.4.2.1
   XAN + Ribose 1-phosphate → Phosphate + Xanthosine  (cytosol)
   Genes: sag:SAG1178 or sagm:BSA_12590

57. GMP synthase, EC 6.3.5.2
   H2O + ATP + L-Glutamine + XMP → PPi + AMP + L-Glutamate + 3 H+ + GMP  (cytosol)
   Genes: sag:SAG0967

58. 1-(5'-Phosphoribosyl)-5-Amino-4-Imidazolecarboxamide:Pyrophosphate Phosphoribosyltransferase, EC 2.4.2.7
   5-Amino-4-imidazolecarboxyamide + PRPP → AICAR + PPi + H+  (cytosol)
   Genes: sag:SAG1205 or syf:Synpcc7942_2454

59. 2',3'-Cyclic GMP 3'-nucleotidohydrolase, EC 3.1.4.16
   2',3'-Cyclic GMP + H2O ⇌ Gp + H+  (cytosol)
   Genes: sagt:GBSCOH1_1736

60. 3'-nucleotidase (GMP), EC 3.1.3.6
   H2O + Gp → Phosphate + Guanosine  (cytosol)
   Genes: sagt:GBSCOH1_1736

61. 2',3'-Cyclic AMP 3'-nucleotidohydrolase, EC 3.1.4.16
   2',3'-Cyclic AMP + H2O ⇌ 3'-AMP + H+  (cytosol)
   Genes: sagt:GBSCOH1_1736

62. 3'-Adenosine monophosphate phosphohydrolase, EC 3.1.3.6
   H2O + 3'-AMP → Phosphate + Adenosine  (cytosol)
   Genes: sagt:GBSCOH1_1736

63. Adenylate Cyclase, Nucleus, EC 4.6.1.1
   ATP → cAMP + PPi + H+  (cytosol)
   Genes: dfl:DFE_0830 or mtun:MTUNDRAET4_3141 or lfs:HFV01_24045 or ter:Tery_3412 or aba:Acid345_2395 or arp:NIES39_E02730 or rga:RGR602_CH00817 or bof:FQV39_14950 or moc:BB934_28650

64. Guanylate Cyclase, Nucleus, EC 4.6.1.1, 4.6.1.2
   GTP → cGMP + PPi + H+  (cytosol)
   Genes: dfl:DFE_0830 or mtun:MTUNDRAET4_3141 or lfs:HFV01_24045 or ter:Tery_3412 or aba:Acid345_2395 or arp:NIES39_E02730 or rga:RGR602_CH00817 or bof:FQV39_14950 or moc:BB934_28650

65. ATP:IDP phosphotransferase, EC 2.7.4.6
   ATP + IDP ⇌ ADP + ITP  (cytosol)
   Genes: sag:SAG0905

66. Inosine 5'-triphosphate pyrophosphohydrolase, EC 3.6.1.-, 3.6.1.19, 3.6.1.8
   H2O + ITP → PPi + 2 H+ + IMP  (cytosol)
   Genes: ntr:B0W44_04475 or sag:SAG1599

67. ATP:ADP phosphatransferase
   →
   Genes: sag:SAG0905 Closed in the default model.

68. Gdp Phosphotransferase, EC 2.7.4.6
   ATP + GDP ⇌ ADP + GTP  (cytosol)
   Genes: sag:SAG0905

69. Atp:Didp Phosphotransferase, EC 2.7.4.6
   dIDP + ATP ⇌ dITP + ADP  (cytosol)
   Genes: sag:SAG0905

70. 2'-Deoxyinosine-5'-triphosphate pyrophosphohydrolase, EC 3.6.1.-, 3.6.1.19
   H2O + dITP → dIMP + PPi + 2 H+  (cytosol)
   Genes: ntr:B0W44_04475 or sag:SAG1599

71. Urate,Nadh:Oxygen Oxidoreductase (5-Hydroxyisourate Forming), EC 1.14.13.113
   Urate + NADH + O2 + H+ → 5-Hydroxyisourate + H2O + NAD  (cytosol)
   Genes: kgy:EHF36_08190

72. Adp-Ribose Pyrophosphatase, EC 3.6.1.-, 3.6.1.13, 3.6.1.21
   ADPribose + H2O → AMP + 2 H+ + ribose-5-phosphate  (cytosol)
   Genes: sula:BFU36_10370 or sag:SAG1537

73. XTP pyrophosphohydrolase, EC 3.6.1.-, 3.6.1.19, 3.6.1.66
   XTP + H2O → PPi + 2 H+ + XMP  (cytosol)
   Genes: ntr:B0W44_04475 or sag:SAG1599

74. GTP diphosphohydrolase (diphosphate-forming), EC 3.6.1.19, 3.6.1.8
   H2O + GTP → PPi + 2 H+ + GMP  (cytosol)
   Genes: ntr:B0W44_04475 or sag:SAG1599

75. APS:ATP adenylyltransferase, EC 2.7.7.53
   ATP + APS → AppppA + Sulfate + H+  (cytosol)
   Genes: cef:CE0265

76. ADP:ATP adenylyltransferase, EC 2.7.7.53
   ATP + ADP → Phosphate + H+ + AppppA  (cytosol)
   Genes: cef:CE0265

77. 5-carboxyamino-1-(5-phospho-D-ribosyl)imidazole carboxymutase, EC 5.4.99.18
   5'-Phosphoribosyl-4-carboxy-5-aminoimidazole → 5-phosphoribosyl-5-carboxyaminoimidazole + H+  (cytosol)
   Genes: sag:SAG0044

78. Glutamine Ribosylpyrophosphate 5-Phosphate Amidotransferase, EC 2.4.2.14
   H2O + L-Glutamine + PRPP → 5-Phosphoribosylamine + PPi + L-Glutamate + H+  (cytosol)
   Genes: san:gbs0025

79. Phosphoribosylglycinamide Synthetase, EC 6.3.4.13
   ATP + Glycine + 5-Phosphoribosylamine → ADP + Phosphate + H+ + GAR  (cytosol)
   Genes: sag:SAG0043

80. Phosphoribosylaminoimidazole-Succinocarboxamide Synthetase, EC 6.3.2.6
   ATP + L-Aspartate + 5'-Phosphoribosyl-4-carboxy-5-aminoimidazole → ADP + Phosphate + 2 H+ + SAICAR  (cytosol)
   Genes: san:gbs0023

81. Gtp Diphosphokinase, EC 2.7.6.5
   ATP + GTP ⇌ AMP + 2 H+ + Guanosine 5'-triphosphate,3'-diphosphate  (cytosol)
   Genes: sag:SAG1095 or lai:LAC30SC_07970 or san:gbs1399 or sag:SAG1940

82. Guanosine-5'-Triphosphate,3'-Diphosphate Pyrophosphatase, EC 3.6.1.11, 3.6.1.40
   Guanosine 5'-triphosphate,3'-diphosphate + H2O → Guanosine 3',5'-bis(diphosphate) + Phosphate + H+  (cytosol)
   Genes: tav:G4V39_10830

83. Guanosine-3',5'-bis(diphosphate) 3'-pyrophosphohydrolase, EC 3.1.7.2
   H2O + Guanosine 3',5'-bis(diphosphate) → PPi + GDP  (cytosol)
   Genes: sag:SAG1940

84. Polyribonucleotide:Phosphate Guanylyltransferase, EC 2.7.7.8
   Phosphate → GDP  (cytosol)
   Genes: sak:SAK_0266 or sdq:SDSE167_0266 or cso:CLS_37830

85. Polyribonucleotide:Phosphate Adenylyltransferase, EC 2.7.7.8
   Phosphate → ADP  (cytosol)
   Genes: sak:SAK_0266 or sdq:SDSE167_0266 or cso:CLS_37830

86. ATP:carbamate phosphotransferase, EC 2.7.2.2
   ADP + 2 H+ + Carbamoylphosphate → ATP + CO2 + NH3  (cytosol)
   Genes: sags:SaSA20_1764 or sagm:BSA_21150

87. Adenylokinase, EC 2.7.4.3
   ATP + AMP + H+ ⇌ 2 ADP  (cytosol)
   Genes: sag:SAG0079

Genes: sak:SAK_1324, rrs:RoseRS_1899, sag:SAG0389, sag:SAG0828, sag:SAG0787, sag:SAG0939, rbar:AWN76_001780, salq:SYNTR_2004, aaxa:NCTC10138_00417, sagt:GBSCOH1_1704, mbov:MBVG596_0556, san:gbs1625, sag:SAG1750, sag:SAG0002, hcv:FTV88_1571, sag:SAG0047, san:gbs0027, san:gbs1154, gfo:GFO_1184, sag:SAG0385, dwd:DSCW_48280, saf:SULAZ_1426, sag:SAG0161, sag:SAG0314, sagm:BSA_2170, sags:SaSA20_0104, coo:CCU_27490, sag:SAG0084, mym:A176_004709, gur:Gura_3828, xau:Xaut_1400, cfm:BJL90_12025, rpd:RPD_1153, fer:FNB15_04195, san:gbs0024, bih:BIP78_1623, paee:R70331_06225, sagm:BSA_14120, llm:llmg_0192, sag:SAG1205, syf:Synpcc7942_2454, sag:SAG0015, sag:SAG1086, jep:BW721_03230, sagt:GBSCOH1_1736, sag:SAG0538, dfl:DFE_0830, mtun:MTUNDRAET4_3141, lfs:HFV01_24045, ter:Tery_3412, aba:Acid345_2395, arp:NIES39_E02730, rga:RGR602_CH00817, bof:FQV39_14950, moc:BB934_28650, sag:SAG0905, kgy:EHF36_08190, sula:BFU36_10370, sag:SAG1537, ntr:B0W44_04475, sag:SAG1599, cef:CE0265, mvu:Metvu_1243, sag:SAG2159, acf:AciM339_0729, sage:EN72_02505, jpo:G7058_09485, sag:SAG0418, abi:Aboo_1160, sagm:BSA_9060, sag:SAG0819, tav:G4V39_10830, sag:SAG0044, san:gbs0025, sag:SAG1818, san:gbs0023, sag:SAG0313, sag:SAG0043, sag:SAG1095, lai:LAC30SC_07970, san:gbs1399, sag:SAG1940, bpro:PMF13cell1_05378, san:gbs0026, sag:SAG0941, cst:CLOST_2257, sag:SAG0967, sak:SAK_0266, sdq:SDSE167_0266, cso:CLS_37830, ldb:Ldb2196, sags:SaSA20_1764, sagm:BSA_21150, sag:SAG1178, sagm:BSA_12590, sag:SAG0045, sag:SAG0079, sag:SAG0030, sag:SAG0528